A KEGG organism pathway
Organism: Bacteroides thetaiotaomicron 7330 (Prokaryotes > Bacteria > Bacteroidota > Bacteroides)
Derived from the reference map by orthology, which does not show that the pathway is active here.

## Reaction sequence 1
Step 1: IMP => Xanthosine 5'-phosphate. IMP + NAD+ + H2O <=> Xanthosine 5'-phosphate + NADH + H+ (R01130, EC 1.1.1.205). Catalysed by IMP dehydrogenase: guaB (Btheta7330_00432).
Step 2: Xanthosine 5'-phosphate => GMP. ATP + Xanthosine 5'-phosphate + Ammonia <=> AMP + Diphosphate + GMP (R01230, EC 6.3.5.2). Catalysed by GMP synthase (glutamine-hydrolysing): guaA_1 (Btheta7330_00576), guaA_2 (Btheta7330_03839). Alternatively: ATP + Xanthosine 5'-phosphate + L-Glutamine + H2O <=> AMP + Diphosphate + GMP + L-Glutamate (R01231, EC 6.3.5.2). Catalysed by GMP synthase (glutamine-hydrolysing): guaA_1, guaA_2.
Step 3: GMP <=> GDP. ATP + GMP <=> ADP + GDP (R00332, EC 2.7.4.8). Catalysed by guanylate kinase: gmk (Btheta7330_01036).
Step 4: GDP <=> GTP. ATP + GDP <=> ADP + GTP (R00330, EC 2.7.4.6). Catalysed by nucleoside-diphosphate kinase: ndk (Btheta7330_00518).

## Reaction sequence 2
Step 1: IMP => N6-(1,2-Dicarboxyethyl)-AMP. GTP + IMP + L-Aspartate <=> GDP + Orthophosphate + N6-(1,2-Dicarboxyethyl)-AMP (R01135, EC 6.3.4.4). Catalysed by adenylosuccinate synthase: purA (Btheta7330_01167).
Step 2: N6-(1,2-Dicarboxyethyl)-AMP => AMP. N6-(1,2-Dicarboxyethyl)-AMP <=> Fumarate + AMP (R01083, EC 4.3.2.2). Catalysed by adenylosuccinate lyase: purB (Btheta7330_00462).
Step 3: AMP <=> ADP. ATP + AMP <=> 2 ADP (R00127, EC 2.7.4.3). Catalysed by adenylate kinase: adk (Btheta7330_03712).
Step 4: ADP <=> ATP. ATP + NDP <=> ADP + Nucleoside triphosphate (R00331, EC 2.7.4.6). Catalysed by nucleoside-diphosphate kinase: ndk.

## Reaction sequence 3 (genes listed for only part of it)
Step 1: 5-Phospho-alpha-D-ribose 1-diphosphate + L-Glutamine => 5-Phosphoribosylamine. 5-Phosphoribosylamine + Diphosphate + L-Glutamate <=> L-Glutamine + 5-Phospho-alpha-D-ribose 1-diphosphate + H2O (R01072, EC 2.4.2.14). Catalysed by amidophosphoribosyltransferase: purF_1 (Btheta7330_02051), purF_2 (Btheta7330_03396).
Step 2: 5-Phosphoribosylamine => 5'-Phosphoribosylglycinamide. ATP + 5-Phosphoribosylamine + Glycine <=> ADP + Orthophosphate + 5'-Phosphoribosylglycinamide (R04144, EC 6.3.4.13). Catalysed by phosphoribosylamine---glycine ligase: purD (Btheta7330_05050).
Step 3: 5'-Phosphoribosylglycinamide => 5'-Phosphoribosyl-N-formylglycinamide. 10-Formyltetrahydrofolate + 5'-Phosphoribosylglycinamide <=> Tetrahydrofolate + 5'-Phosphoribosyl-N-formylglycinamide (R04325, EC 2.1.2.2). Catalysed by phosphoribosylglycinamide formyltransferase 1: purN (Btheta7330_04940). Alternatively: Formate + ATP + 5'-Phosphoribosylglycinamide <=> ADP + Orthophosphate + 5'-Phosphoribosyl-N-formylglycinamide (R06974, EC 6.3.1.21). Catalysed by phosphoribosylglycinamide formyltransferase 2: purT_1 (Btheta7330_02325).
Step 4: 5'-Phosphoribosyl-N-formylglycinamide => 2-(Formamido)-N1-(5'-phosphoribosyl)acetamidine. ATP + 5'-Phosphoribosyl-N-formylglycinamide + L-Glutamine + H2O <=> ADP + Orthophosphate + 2-(Formamido)-N1-(5'-phosphoribosyl)acetamidine + L-Glutamate (R04463, EC 6.3.5.3). Catalysed by phosphoribosylformylglycinamidine synthase: purL (Btheta7330_01282).
Step 5: 2-(Formamido)-N1-(5'-phosphoribosyl)acetamidine => Aminoimidazole ribotide. ATP + 2-(Formamido)-N1-(5'-phosphoribosyl)acetamidine <=> ADP + Orthophosphate + Aminoimidazole ribotide (R04208, EC 6.3.3.1). Catalysed by phosphoribosylformylglycinamidine cyclo-ligase: purM (Btheta7330_03897).
Step 6: Aminoimidazole ribotide => 5-Carboxyamino-1-(5-phospho-D-ribosyl)imidazole. Reaction R07404. No gene is listed for this step.
Step 7: 5-Carboxyamino-1-(5-phospho-D-ribosyl)imidazole <=> 1-(5-Phospho-D-ribosyl)-5-amino-4-imidazolecarboxylate (R07405, EC 5.4.99.18). Catalysed by 5-(carboxyamino)imidazole ribonucleotide mutase: purE (Btheta7330_04377).
Step 8: 1-(5-Phospho-D-ribosyl)-5-amino-4-imidazolecarboxylate <=> 1-(5'-Phosphoribosyl)-5-amino-4-(N-succinocarboxamide)-imidazole. ATP + 1-(5-Phospho-D-ribosyl)-5-amino-4-imidazolecarboxylate + L-Aspartate <=> ADP + Orthophosphate + 1-(5'-Phosphoribosyl)-5-amino-4-(N-succinocarboxamide)-imidazole (R04591, EC 6.3.2.6). Catalysed by phosphoribosylaminoimidazole-succinocarboxamide synthase: purC (Btheta7330_03890).
Step 9: 1-(5'-Phosphoribosyl)-5-amino-4-(N-succinocarboxamide)-imidazole <=> 1-(5'-Phosphoribosyl)-5-amino-4-imidazolecarboxamide. 1-(5'-Phosphoribosyl)-5-amino-4-(N-succinocarboxamide)-imidazole <=> Fumarate + 1-(5'-Phosphoribosyl)-5-amino-4-imidazolecarboxamide (R04559, EC 4.3.2.2). Catalysed by adenylosuccinate lyase: purB.
Step 10: 1-(5'-Phosphoribosyl)-5-amino-4-imidazolecarboxamide => 1-(5'-Phosphoribosyl)-5-formamido-4-imidazolecarboxamide. 10-Formyltetrahydrofolate + 1-(5'-Phosphoribosyl)-5-amino-4-imidazolecarboxamide <=> Tetrahydrofolate + 1-(5'-Phosphoribosyl)-5-formamido-4-imidazolecarboxamide (R04560, EC 2.1.2.3). Catalysed by phosphoribosylaminoimidazolecarboxamide formyltransferase / IMP cyclohydrolase: purH_1 (Btheta7330_02013), purH_2 (Btheta7330_04476).
Step 11: 1-(5'-Phosphoribosyl)-5-formamido-4-imidazolecarboxamide <=> IMP. IMP + H2O <=> 1-(5'-Phosphoribosyl)-5-formamido-4-imidazolecarboxamide (R01127, EC 3.5.4.10). Catalysed by phosphoribosylaminoimidazolecarboxamide formyltransferase / IMP cyclohydrolase: purH_1, purH_2.

## Reaction sequence 4
Step 1: ADP => dADP. dADP + Thioredoxin disulfide + H2O <=> Thioredoxin + ADP (R02017, EC 1.17.4.1). Catalysed by ribonucleoside-diphosphate reductase alpha chain: nrdZ (Btheta7330_00896).
Step 2: dADP <=> dATP. ATP + dADP <=> ADP + dATP (R01137, EC 2.7.4.6). Catalysed by nucleoside-diphosphate kinase: ndk.
Step 3: New starting compound: GDP => dGDP. dGDP + Thioredoxin disulfide + H2O <=> GDP + Thioredoxin (R02019, EC 1.17.4.1). Catalysed by ribonucleoside-diphosphate reductase alpha chain: nrdZ.
Step 4: dGDP <=> dGTP. ATP + dGDP <=> ADP + dGTP (R01857, EC 2.7.4.6). Catalysed by nucleoside-diphosphate kinase: ndk.
Step 5: New starting compound: CDP => dCDP. dCDP + Thioredoxin disulfide + H2O <=> Thioredoxin + CDP (R02024, EC 1.17.4.1). Catalysed by ribonucleoside-diphosphate reductase alpha chain: nrdZ.
Step 6: dCDP => dCTP. ATP + dCDP <=> ADP + dCTP (R02326, EC 2.7.4.6). Catalysed by nucleoside-diphosphate kinase: ndk.
Step 7: New starting compound: UDP => dUDP. dUDP + Thioredoxin disulfide + H2O <=> Thioredoxin + UDP (R02018, EC 1.17.4.1). Catalysed by ribonucleoside-diphosphate reductase alpha chain: nrdZ.
Step 8: dUDP => dUTP. ATP + dUDP <=> ADP + dUTP (R02331, EC 2.7.4.6). Catalysed by nucleoside-diphosphate kinase: ndk.

## Reaction sequence 5 (genes listed for only part of it)
Step 1: AMP => IMP. Reaction R00181. No gene is listed for this step.
Step 2: IMP => Inosine. IMP + H2O <=> Inosine + Orthophosphate (R01126, EC 3.1.3.5). Catalysed by 5'-nucleotidase: yfkN_2 (Btheta7330_04304); 5'/3'-nucleotidase: surE (Btheta7330_04253).
Step 3: From the substrate of step 1: AMP => Adenosine. AMP + H2O <=> Adenosine + Orthophosphate (R00183, EC 3.1.3.5). Catalysed by 5'-nucleotidase: yfkN_2; 5'/3'-nucleotidase: surE.
Step 4: Adenosine => Inosine. Adenosine + H2O <=> Inosine + Ammonia (R01560, EC 3.5.4.4). Catalysed by purine-nucleoside/S-methyl-5'-thioadenosine phosphorylase / adenosine deaminase: Btheta7330_03710.
Step 5: Inosine <=> Hypoxanthine. Inosine + Orthophosphate <=> Hypoxanthine + alpha-D-Ribose 1-phosphate (R01863, EC 2.4.2.1). Catalysed by purine-nucleoside phosphorylase: punA (Btheta7330_01131); purine-nucleoside/S-methyl-5'-thioadenosine phosphorylase / adenosine deaminase: Btheta7330_03710.
Step 6: Hypoxanthine => Xanthine. Reaction R01768 or R01769. No gene is listed for this step.
Step 7: Xanthine => Urate. Reaction R02103 or R02107. No gene is listed for this step.

## Reaction sequence 6 (genes listed for only part of it)
Step 1: GMP => Guanosine. GMP + H2O <=> Guanosine + Orthophosphate (R01227, EC 3.1.3.5). Catalysed by 5'-nucleotidase: yfkN_2; 5'/3'-nucleotidase: surE.
Step 2: Guanosine <=> Guanine. Guanosine + Orthophosphate <=> Guanine + alpha-D-Ribose 1-phosphate (R02147, EC 2.4.2.1). Catalysed by purine-nucleoside phosphorylase: punA; purine-nucleoside/S-methyl-5'-thioadenosine phosphorylase / adenosine deaminase: Btheta7330_03710.
Step 3: Guanine => Xanthine. Guanine + H2O <=> Xanthine + Ammonia (R01676, EC 3.5.4.3). Catalysed by guanine deaminase: guaD (Btheta7330_03057).
Step 4: Xanthine => Urate. Reaction R02103 or R02107. No gene is listed for this step.

## Further reactions
D-Ribose 5-phosphate => 5-Phospho-alpha-D-ribose 1-diphosphate. ATP + D-Ribose 5-phosphate <=> AMP + 5-Phospho-alpha-D-ribose 1-diphosphate (R01049, EC 2.7.6.1). Catalysed by ribose-phosphate pyrophosphokinase: prs (Btheta7330_02368).
1-(5'-Phosphoribosyl)-5-amino-4-imidazolecarboxamide <=> 5-Amino-4-imidazolecarboxyamide. 1-(5'-Phosphoribosyl)-5-amino-4-imidazolecarboxamide + Diphosphate <=> 5-Amino-4-imidazolecarboxyamide + 5-Phospho-alpha-D-ribose 1-diphosphate (R04378, EC 2.4.2.7). Catalysed by adenine phosphoribosyltransferase: apt (Btheta7330_05035).
AMP => Adenine. AMP + H2O <=> Adenine + D-Ribose 5-phosphate (R00182, EC 3.2.2.4). Catalysed by AMP nucleosidase: amn (Btheta7330_02518).
Hypoxanthine => IMP. IMP + Diphosphate <=> Hypoxanthine + 5-Phospho-alpha-D-ribose 1-diphosphate (R01132, EC 2.4.2.8). Catalysed by hypoxanthine phosphoribosyltransferase: hpt (Btheta7330_03713).
Adenine <=> Deoxyadenosine. Deoxyadenosine + Orthophosphate <=> Adenine + 2-Deoxy-D-ribose 1-phosphate (R02557, EC 2.4.2.1). Catalysed by purine-nucleoside phosphorylase: punA.
dAMP <=> dADP. ATP + dAMP <=> ADP + dADP (R01547, EC 2.7.4.3). Catalysed by adenylate kinase: adk.
dAMP <=> Deoxyadenosine. dAMP + H2O <=> Deoxyadenosine + Orthophosphate (R02088, EC 3.1.3.5). Catalysed by 5'-nucleotidase: yfkN_2; 5'/3'-nucleotidase: surE.
Deoxyinosine <=> Hypoxanthine. Deoxyinosine + Orthophosphate <=> Hypoxanthine + 2-Deoxy-D-ribose 1-phosphate (R02748, EC 2.4.2.1). Catalysed by purine-nucleoside phosphorylase: punA.
AMP <=> Adenine. AMP + Diphosphate <=> Adenine + 5-Phospho-alpha-D-ribose 1-diphosphate (R00190, EC 2.4.2.7). Catalysed by adenine phosphoribosyltransferase: apt.
Adenosine <=> Adenine. Adenosine + Orthophosphate <=> Adenine + alpha-D-Ribose 1-phosphate (R01561, EC 2.4.2.1). Catalysed by purine-nucleoside phosphorylase: punA; purine-nucleoside/S-methyl-5'-thioadenosine phosphorylase / adenosine deaminase: Btheta7330_03710.
Xanthine => Xanthosine 5'-phosphate. Xanthosine 5'-phosphate + Diphosphate <=> Xanthine + 5-Phospho-alpha-D-ribose 1-diphosphate (R02142, EC 2.4.2.22, 2.4.2.8). Catalysed by hypoxanthine phosphoribosyltransferase: hpt; xanthine phosphoribosyltransferase: xpt (Btheta7330_02950).
Xanthosine 5'-phosphate => Xanthosine. Xanthosine 5'-phosphate + H2O <=> Xanthosine + Orthophosphate (R02719, EC 3.1.3.5). Catalysed by 5'-nucleotidase: yfkN_2; 5'/3'-nucleotidase: surE.
Xanthosine <=> Xanthine. Xanthosine + Orthophosphate <=> Xanthine + alpha-D-Ribose 1-phosphate (R02297, EC 2.4.2.1). Catalysed by purine-nucleoside phosphorylase: punA.
ADP => P1,P4-Bis(5'-adenosyl)tetraphosphate. ADP + ATP <=> Orthophosphate + P1,P4-Bis(5'-adenosyl)tetraphosphate (R00126, EC 2.7.7.53). Catalysed by ATP adenylyltransferase: Btheta7330_03392.
ATP => dATP. ATP + Formate <=> dATP + CO2 + H2O (R11634, EC 1.1.98.6). Catalysed by ribonucleoside-triphosphate reductase (formate): nrdD (Btheta7330_01048).
Guanine => GMP. GMP + Diphosphate <=> Guanine + 5-Phospho-alpha-D-ribose 1-diphosphate (R01229, EC 2.4.2.22, 2.4.2.8). Catalysed by hypoxanthine phosphoribosyltransferase: hpt; xanthine phosphoribosyltransferase: xpt.
dGTP => dGMP. dGTP + H2O <=> dGMP + Diphosphate (R01855, EC 3.6.1.-). Catalysed by XTP/dITP diphosphohydrolase: Btheta7330_05153.
dGMP <=> Deoxyguanosine. dGMP + H2O <=> Deoxyguanosine + Orthophosphate (R01968, EC 3.1.3.5). Catalysed by 5'-nucleotidase: yfkN_2; 5'/3'-nucleotidase: surE.
dGMP <=> dGDP. ATP + dGMP <=> ADP + dGDP (R02090, EC 2.7.4.8). Catalysed by guanylate kinase: gmk.
N6-Succino-2-amino-2'-deoxyadenylate => dZMP. N6-Succino-2-amino-2'-deoxyadenylate <=> dZMP + Fumarate (R12851, EC 4.3.2.2). Catalysed by adenylosuccinate lyase: purB.
dZMP => dZDP. dZMP + ATP <=> dZDP + ADP (R12852, EC 2.7.4.8). Catalysed by guanylate kinase: gmk.
dZDP => dZTP. dZDP + ATP <=> dZTP + ADP (R12853, EC 2.7.4.6). Catalysed by nucleoside-diphosphate kinase: ndk.
Deoxyguanosine <=> Guanine. Deoxyguanosine + Orthophosphate <=> Guanine + 2-Deoxy-D-ribose 1-phosphate (R01969, EC 2.4.2.1). Catalysed by purine-nucleoside phosphorylase: punA.
dGTP => Deoxyguanosine. dGTP + H2O <=> Deoxyguanosine + Triphosphate (R01856, EC 3.1.5.1). Catalysed by dGTPase: dgt (Btheta7330_04834).
GTP => Guanosine 3'-diphosphate 5'-triphosphate. ATP + GTP <=> AMP + Guanosine 3'-diphosphate 5'-triphosphate (R00429, EC 2.7.6.5). Catalysed by GTP diphosphokinase / guanosine-3',5'-bis(diphosphate) 3'-diphosphatase: relA (Btheta7330_02290), spoT (Btheta7330_04258).
Guanosine 3'-diphosphate 5'-triphosphate <=> Guanosine 3',5'-bis(diphosphate). Guanosine 3'-diphosphate 5'-triphosphate + H2O <=> Guanosine 3',5'-bis(diphosphate) + Orthophosphate (R03409, EC 3.6.1.11, 3.6.1.40). Catalysed by exopolyphosphatase / guanosine-5'-triphosphate,3'-diphosphate pyrophosphatase: gppA (Btheta7330_02036).
Guanosine 3',5'-bis(diphosphate) <=> GDP. Guanosine 3',5'-bis(diphosphate) + H2O <=> GDP + Diphosphate (R00336, EC 3.1.7.2). Catalysed by GTP diphosphokinase / guanosine-3',5'-bis(diphosphate) 3'-diphosphatase: relA, spoT.
GTP => dGTP. GTP + Formate <=> dGTP + CO2 + H2O (R11633, EC 1.1.98.6). Catalysed by ribonucleoside-triphosphate reductase (formate): nrdD.
IDP <=> ITP. ATP + IDP <=> ADP + ITP (R00722, EC 2.7.4.6). Catalysed by nucleoside-diphosphate kinase: ndk.
ITP => IMP. ITP + H2O <=> IMP + Diphosphate (R00720, EC 3.6.1.66). Catalysed by XTP/dITP diphosphohydrolase: Btheta7330_05153.
alpha-D-Ribose 1-phosphate <=> D-Ribose 5-phosphate (R01057, EC 5.4.2.2). Catalysed by phosphoglucomutase: pgcA (Btheta7330_01520).
XTP => Xanthosine 5'-phosphate. XTP + H2O <=> Xanthosine 5'-phosphate + Diphosphate (R02720, EC 3.6.1.66). Catalysed by XTP/dITP diphosphohydrolase: Btheta7330_05153.
dIDP <=> dITP. ATP + dIDP <=> ADP + dITP (R03530, EC 2.7.4.6). Catalysed by nucleoside-diphosphate kinase: ndk.
dITP => 2'-Deoxyinosine 5'-phosphate. dITP + H2O <=> 2'-Deoxyinosine 5'-phosphate + Diphosphate (R03531, EC 3.6.1.66). Catalysed by XTP/dITP diphosphohydrolase: Btheta7330_05153.
2',3'-Cyclic AMP => 3'-AMP. 2',3'-Cyclic AMP + H2O <=> 3'-AMP (R03537, EC 3.1.4.16). Catalysed by 2',3'-cyclic-nucleotide 2'-phosphodiesterase / 3'-nucleotidase: yfkN_1 (Btheta7330_02869).
3'-AMP => Adenosine. 3'-AMP + H2O <=> Adenosine + Orthophosphate (R01562, EC 3.1.3.6). Catalysed by 2',3'-cyclic-nucleotide 2'-phosphodiesterase / 3'-nucleotidase: yfkN_1; 5'/3'-nucleotidase: surE.
2',3'-Cyclic GMP => Guanosine 3'-phosphate. 2',3'-Cyclic GMP + H2O <=> Guanosine 3'-phosphate (R05135, EC 3.1.4.16). Catalysed by 2',3'-cyclic-nucleotide 2'-phosphodiesterase / 3'-nucleotidase: yfkN_1.
Guanosine 3'-phosphate => Guanosine. Guanosine 3'-phosphate + H2O <=> Guanosine + Orthophosphate (R02148, EC 3.1.3.6). Catalysed by 2',3'-cyclic-nucleotide 2'-phosphodiesterase / 3'-nucleotidase: yfkN_1; 5'/3'-nucleotidase: surE.
Sulfate => Adenylyl sulfate. ATP + Sulfate <=> Diphosphate + Adenylyl sulfate (R00529, EC 2.7.7.4). Catalysed by sulfate adenylyltransferase subunit 1: cysN (Btheta7330_02963); sulfate adenylyltransferase subunit 2: cysD (Btheta7330_02964).
Adenylyl sulfate => 3'-Phosphoadenylyl sulfate. ATP + Adenylyl sulfate <=> ADP + 3'-Phosphoadenylyl sulfate (R00509, EC 2.7.1.25). Catalysed by adenylylsulfate kinase: cysC (Btheta7330_02965).
Adenylyl sulfate => P1,P4-Bis(5'-adenosyl)tetraphosphate. Adenylyl sulfate + ATP <=> Sulfate + P1,P4-Bis(5'-adenosyl)tetraphosphate (R01618, EC 2.7.7.53). Catalysed by ATP adenylyltransferase: Btheta7330_03392.

The pathway described above: Purine metabolism - Bacteroides thetaiotaomicron 7330
KEGG pathway btho00230
Class: Metabolism > Nucleotide metabolism

## Modules complete in this genome
Adenine ribonucleotide biosynthesis, IMP => ADP,ATP (M00049)
Guanine ribonucleotide biosynthesis, IMP => GDP,GTP (M00050)
PRPP biosynthesis, ribose-5P => PRPP (M00005)
